Cholesterol metabolism in Escherichia coli DEC12E
Subsystem of AGORA2 Escherichia coli DEC12E, a genome-scale metabolic model of Escherichia coli DEC12E, version 2.01. It holds 5 reactions and 6 genes.

- Dimethylallyl diphosphate + Isopentenyl diphosphate => Geranyl diphosphate + Diphosphate in the cytosol. Dimethylallyltranstransferase (EC 2.5.1.1), encoded by unknown genes and (WP_000347235.1 or BE06_RS08945) and (BE06_RS19290 or WP_001047340.1).
- Geranyl diphosphate + Isopentenyl diphosphate => Farnesyl diphosphate + Diphosphate in the cytosol. Geranyltranstransferase (EC 2.5.1.10), encoded by ((BE06_RS19290 or WP_001047340.1) and (WP_000347235.1 or BE06_RS08945) and unknown genes or (BE06_RS08945 or WP_000347235.1).
- Farnesyl diphosphate + Isopentenyl diphosphate => 2-trans,6-trans,10-trans-geranylgeranyl diphosphate(3-) + Diphosphate in the cytosol. Farnesyltranstransferase (EC 2.5.1.29), encoded by WP_001047340.1 or BE06_RS19290.
- Farnesyl diphosphate + Isopentenyl diphosphate => Diphosphate + trans,trans,cis-Geranylgeranyl diphosphate in the cytosol. Farnesyltranstransferase (Trans, Trans, Cis-Geranylgeranyl Diphosphate-Generating) (EC 2.5.1.-), encoded by BE06_RS01475.
- H+ + NADH + O2 + squalene => (S)-2,3-epoxysqualene + H2O + NAD+ in the cytosol. Squalene epoxidase (nad[c]), encoded by WP_000649825.1.

Genes: WP_000347235.1, BE06_RS08945, BE06_RS19290, WP_001047340.1, BE06_RS01475, WP_000649825.1